A KEGG organism pathway
Organism: Klebsiella pneumoniae CG43 (Prokaryotes > Bacteria > Enterobacteria > Klebsiella)
The steps and any description are KEGG's general ones. This genome's genes are matched to them by orthology.

## Reaction sequence 1
1) UDP-glucose => UDP-glucuronate. UDP-glucose + H2O + 2 NAD+ <=> UDP-glucuronate + 2 NADH + 2 H+ (R00286, EC 1.1.1.22). Catalysed by UDPglucose 6-dehydrogenase: D364_12730.
2) UDP-glucuronate => UDP-L-Ara4O. UDP-glucuronate + NAD+ <=> UDP-L-Ara4O + CO2 + NADH + H+ (R07658, EC 1.1.1.305). Catalysed by UDP-4-amino-4-deoxy-L-arabinose formyltransferase / UDP-glucuronic acid dehydrogenase (UDP-4-keto-hexauronic acid decarboxylating): D364_19670.
3) UDP-L-Ara4O => UDP-L-Ara4N. UDP-L-Ara4O + L-Glutamate <=> UDP-L-Ara4N + 2-Oxoglutarate (R07659, EC 2.6.1.87). Catalysed by UDP-4-amino-4-deoxy-L-arabinose-oxoglutarate aminotransferase: D364_19680.
4) UDP-L-Ara4N => UDP-L-Ara4FN. 10-Formyltetrahydrofolate + UDP-L-Ara4N <=> Tetrahydrofolate + UDP-L-Ara4FN (R07660, EC 2.1.2.13). Catalysed by UDP-4-amino-4-deoxy-L-arabinose formyltransferase / UDP-glucuronic acid dehydrogenase (UDP-4-keto-hexauronic acid decarboxylating): D364_19670.
5) UDP-L-Ara4FN => Undecaprenyl phosphate alpha-L-Ara4FN. UDP-L-Ara4FN + di-trans,poly-cis-Undecaprenyl phosphate <=> Undecaprenyl phosphate alpha-L-Ara4FN + UDP (R07661, EC 2.4.2.53). Catalysed by undecaprenyl-phosphate 4-deoxy-4-formamido-L-arabinose transferase: D364_19675.
6) Undecaprenyl phosphate alpha-L-Ara4FN => Undecaprenyl phosphate alpha-L-Ara4N. Undecaprenyl phosphate alpha-L-Ara4FN + H2O <=> Undecaprenyl phosphate alpha-L-Ara4N + Formate (R07662, EC 3.5.1.-). Catalysed by undecaprenyl phosphate-alpha-L-ara4FN deformylase: D364_19665.

## Reaction sequence 2
1) Sedoheptulose 7-phosphate <=> D-glycero-beta-D-manno-Heptose 7-phosphate (R05645, EC 5.3.1.28). Catalysed by D-sedoheptulose 7-phosphate isomerase: gmhA (D364_01150).
2) D-glycero-beta-D-manno-Heptose 7-phosphate => D-glycero-beta-D-manno-Heptose 1,7-bisphosphate. ATP + D-glycero-beta-D-manno-Heptose 7-phosphate <=> ADP + D-glycero-beta-D-manno-Heptose 1,7-bisphosphate (R05646, EC 2.7.1.167). Catalysed by D-beta-D-heptose 7-phosphate kinase / D-beta-D-heptose 1-phosphate adenosyltransferase: D364_17800.
3) D-glycero-beta-D-manno-Heptose 1,7-bisphosphate => D-glycero-beta-D-manno-Heptose 1-phosphate. D-glycero-beta-D-manno-Heptose 1,7-bisphosphate + H2O <=> D-glycero-beta-D-manno-Heptose 1-phosphate + Orthophosphate (R05647, EC 3.1.3.82). Catalysed by D-glycero-D-manno-heptose 1,7-bisphosphate phosphatase: D364_01035.
4) D-glycero-beta-D-manno-Heptose 1-phosphate => ADP-D-glycero-beta-D-manno-heptose. ATP + D-glycero-beta-D-manno-Heptose 1-phosphate <=> Diphosphate + ADP-D-glycero-beta-D-manno-heptose (R05644, EC 2.7.7.70). Catalysed by D-beta-D-heptose 7-phosphate kinase / D-beta-D-heptose 1-phosphate adenosyltransferase: D364_17800.
5) ADP-D-glycero-beta-D-manno-heptose <=> ADP-L-glycero-beta-D-manno-heptose (R05176, EC 5.1.3.20). Catalysed by ADP-L-glycero-D-manno-heptose 6-epimerase: rfaD (D364_20255).

## Reaction sequence 3
1) D-Ribulose 5-phosphate <=> D-Arabinose 5-phosphate. D-Arabinose 5-phosphate <=> D-Ribulose 5-phosphate (R01530, EC 5.3.1.13). Catalysed by arabinose-5-phosphate isomerase: D364_18515.
2) D-Arabinose 5-phosphate => 3-Deoxy-D-manno-octulosonate 8-phosphate. 3-Deoxy-D-manno-octulosonate 8-phosphate + Orthophosphate <=> Phosphoenolpyruvate + D-Arabinose 5-phosphate + H2O (R03254, EC 2.5.1.55). Catalysed by 2-dehydro-3-deoxyphosphooctonate aldolase (KDO 8-P synthase): D364_11410.
3) 3-Deoxy-D-manno-octulosonate 8-phosphate => 3-Deoxy-D-manno-octulosonate. 3-Deoxy-D-manno-octulosonate 8-phosphate + H2O <=> 3-Deoxy-D-manno-octulosonate + Orthophosphate (R03350, EC 3.1.3.45). Catalysed by 3-deoxy-D-manno-octulosonate 8-phosphate phosphatase (KDO 8-P phosphatase): D364_18520.
4) 3-Deoxy-D-manno-octulosonate => CMP-3-deoxy-D-manno-octulosonate. CTP + 3-Deoxy-D-manno-octulosonate <=> Diphosphate + CMP-3-deoxy-D-manno-octulosonate (R03351, EC 2.7.7.38). Catalysed by 3-deoxy-manno-octulosonate cytidylyltransferase (CMP-KDO synthetase): D364_04950.

## Reaction sequence 4
1) D-Glucose 1-phosphate => dTDP-glucose. dTTP + D-Glucose 1-phosphate <=> Diphosphate + dTDP-glucose (R02328, EC 2.7.7.24). Catalysed by glucose-1-phosphate thymidylyltransferase: D364_21850.
2) dTDP-glucose => dTDP-4-oxo-6-deoxy-D-glucose. dTDP-glucose <=> dTDP-4-oxo-6-deoxy-D-glucose + H2O (R06513, EC 4.2.1.46). Catalysed by dTDP-glucose 4,6-dehydratase: D364_21845.
3) dTDP-4-oxo-6-deoxy-D-glucose => dTDP-4-amino-4,6-dideoxy-D-galactose. dTDP-4-amino-4,6-dideoxy-D-galactose + 2-Oxoglutarate <=> dTDP-4-oxo-6-deoxy-D-glucose + L-Glutamate (R04438, EC 2.6.1.59). Catalysed by dTDP-4-amino-4,6-dideoxygalactose transaminase: D364_21860.
4) dTDP-4-amino-4,6-dideoxy-D-galactose => dTDP-4-acetamido-4,6-dideoxy-alpha-D-galactose. Acetyl-CoA + dTDP-4-amino-4,6-dideoxy-D-galactose <=> CoA + dTDP-4-acetamido-4,6-dideoxy-alpha-D-galactose (R10142, EC 2.3.1.210). Catalysed by dTDP-4-amino-4,6-dideoxy-D-galactose acyltransferase: D364_21855.

## Reaction sequence 5
1) UDP-N-acetyl-alpha-D-glucosamine <=> UDP-N-acetyl-D-mannosamine (R00420, EC 5.1.3.14). Catalysed by UDP-N-acetylglucosamine 2-epimerase (non-hydrolysing): D364_21835.
2) UDP-N-acetyl-D-mannosamine => UDP-N-acetyl-D-mannosaminouronate. UDP-N-acetyl-D-mannosamine + 2 NAD+ + H2O <=> UDP-N-acetyl-D-mannosaminouronate + 2 NADH + 2 H+ (R03317, EC 1.1.1.336). Catalysed by UDP-N-acetyl-D-mannosaminuronic acid dehydrogenase: wecC (D364_21840).

## Reaction sequence 6 (genes listed for only part of it)
1) Sedoheptulose 7-phosphate <=> D-glycero-alpha-D-manno-Heptose 7-phosphate (R09769, EC 5.3.1.28). Catalysed by D-sedoheptulose 7-phosphate isomerase: gmhA.
2) D-glycero-alpha-D-manno-Heptose 7-phosphate => D-glycero-alpha-D-manno-Heptose 1,7-bisphosphate. Reaction R09770. No gene is listed for this step.
3) D-glycero-alpha-D-manno-Heptose 1,7-bisphosphate => D-glycero-alpha-D-manno-Heptose 1-phosphate. D-glycero-alpha-D-manno-Heptose 1,7-bisphosphate + H2O <=> D-glycero-alpha-D-manno-Heptose 1-phosphate + Orthophosphate (R09771, EC 3.1.3.83). Catalysed by D-glycero-D-manno-heptose 1,7-bisphosphate phosphatase: D364_01035.
4) D-glycero-alpha-D-manno-Heptose 1-phosphate => GDP-D-glycero-alpha-D-manno-heptose. Reaction R09772. No gene is listed for this step.

## Further reactions
* D-Mannose 1-phosphate <=> GDP-mannose. GTP + D-Mannose 1-phosphate <=> Diphosphate + GDP-mannose (R00885, EC 2.7.7.13). Catalysed by mannose-1-phosphate guanylyltransferase: cpsB (D364_12740).
* D-Glucose 1-phosphate <=> UDP-glucose. UTP + D-Glucose 1-phosphate <=> Diphosphate + UDP-glucose (R00289, EC 2.7.7.9). Catalysed by UTP--glucose-1-phosphate uridylyltransferase: D364_11270, D364_12820.
* N-Acetyl-alpha-D-glucosamine 1-phosphate => UDP-N-acetyl-alpha-D-glucosamine. UTP + N-Acetyl-alpha-D-glucosamine 1-phosphate <=> Diphosphate + UDP-N-acetyl-alpha-D-glucosamine (R00416, EC 2.7.7.23). Catalysed by bifunctional UDP-N-acetylglucosamine pyrophosphorylase / glucosamine-1-phosphate N-acetyltransferase: glmU (D364_21100).

## Compounds on the reference map, across all species
UDP-glucose; UDP-N-acetyl-alpha-D-glucosamine; UDP-alpha-D-galactose; D-Fructose 6-phosphate; GDP-mannose; D-Glucose 1-phosphate; CMP-N-acetylneuraminate; UDP-glucuronate; UDP-N-acetyl-D-galactosamine; N-Acetylneuraminate; D-Mannose 6-phosphate; GDP-L-fucose; CDP-glucose; UDP-D-galacturonate; D-Mannose 1-phosphate; N-Acetyl-D-mannosamine; dTDP-4-dehydro-beta-L-rhamnose; dTDP-glucose; UDP-N-acetyl-D-mannosamine; CDP-4-dehydro-6-deoxy-D-glucose; GDP-4-dehydro-6-deoxy-D-mannose; CDP-abequose; UDP-L-iduronate; GDP-6-deoxy-D-talose; GDP-6-deoxy-D-mannose; dTDP-6-deoxy-beta-L-talose; dTDP-L-rhamnose; CDP-3,6-dideoxy-D-glucose; CDP-3,6-dideoxy-D-mannose; UDP-alpha-D-galactofuranose; dTDP-4-amino-4,6-dideoxy-D-glucose; CDP-4-dehydro-3,6-dideoxy-D-glucose; dTDP-4-amino-4,6-dideoxy-D-galactose; N-Acetyl-alpha-D-glucosamine 1-phosphate; UDP-N-acetyl-2-amino-2-deoxy-D-glucuronate; UDP-2-acetamido-4-dehydro-2,6-dideoxyglucose; UDP-2-acetamido-4-amino-2,4,6-trideoxy-alpha-D-glucose; dTDP-4-acetamido-4,6-dideoxy-D-glucose; UDP-N-acetyl-D-mannosaminouronate; dTDP-D-fucose; dTDP-4-oxo-6-deoxy-D-glucose; dTDP-3-oxo-6-deoxy-D-glucose; dTDP-3-amino-3,6-dideoxy-D-glucose; UDP-N-acetyl-D-galactosaminuronic acid; CDP-4-dehydro-3,6-dideoxy-D-glucose epimer; CDP-ascarylose; UDP-2,3-diacetamido-2,3-dideoxy-alpha-D-glucuronate; UDP-2,3-diacetamido-2,3-dideoxy-alpha-D-mannuronate; UDP-2-acetamido-2,6-dideoxy-beta-L-arabino-hexos-4-ulose; dTDP-3-amino-3,6-dideoxy-alpha-D-galactopyranose; dTDP-3-dehydro-6-deoxy-alpha-D-galactopyranose; UDP-4-amino-4,6-dideoxy-N-acetyl-beta-L-altrosamine; UDP-2,4-bis(acetamido)-2,4,6-trideoxy-beta-L-altropyranose; 2,4-Bis(acetamido)-2,4,6-trideoxy-beta-L-altropyranose; Pseudaminic acid; CMP-pseudaminic acid; dTDP-3-acetamido-3,6-dideoxy-alpha-D-galactopyranose; UDP-2-acetamido-3-amino-2,3-dideoxy-alpha-D-glucuronate; UDP-2-acetamido-2-deoxy-alpha-D-ribo-hex-3-uluronate; dTDP-4-acetamido-4,6-dideoxy-alpha-D-galactose; GDP-4-dehydro-3,6-dideoxy-alpha-D-mannose; GDP-beta-L-colitose; GDP-4-amino-4,6-dideoxy-alpha-D-mannose; GDP-4-acetamido-4,6-dideoxy-alpha-D-mannose; dTDP-alpha-D-fucofuranose; UDP-2-acetamido-2,6-dideoxy-beta-L-talose; UDP-2-acetamido-2,6-dideoxy-beta-L-lyxo-4-hexulose; UDP-N-acetyl-beta-L-fucosamine; UDP-2-acetamido-2-deoxy-alpha-D-galacturonamide; UDP-2,3-dideoxy-2-acetamido-3-acetamidino-alpha-D-mannuronic acid; UDP-2-acetamido-4-(D-alanylamino)-2,4,6-trideoxy-alpha-D-glucopyranose; UDP-2-acetamido-4-(D-alanylamino)-2,4,6-trideoxy-alpha-D-mannopyranose; 2-Acetamido-4-(D-alanylamino)-2,4,6-trideoxy-D-mannopyranose; 5-N-Acetyl-7-N-(D-alanyl)-legionaminic acid; CMP-5-N-acetyl-7-N-(D-alanyl)-legionaminic acid; UDP-2,4-diacetamido-2,4,6-trideoxy-beta-L-idose; UDP-2,4-diacetamido-2,4,6-trideoxy-beta-L-gulose; 2,4-Diacetamido-2,4,6-trideoxy-beta-L-gulose; 5,7-Diacetamido-3,5,7,9-tetradeoxy-L-glycero-D-galacto-non-2-ulosonic acid; CMP-5,7-diacetamido-3,5,7,9-tetradeoxy-L-glycero-D-galacto-non-2-ulosonic acid; dTDP-3-acetamido-3,6-dideoxy-alpha-D-glucose; UDP-2-acetamido-2,6-dideoxy-beta-L-mannose; UDP-2-acetamido-2,6-dideoxy-beta-L-glucose; UDP-2-acetamido-2,6-dideoxy-alpha-D-galactose; UDP-2-acetamido-2,6-dideoxy-alpha-D-glucose; UDP-2,6-dideoxy-2-acetamidino-beta-L-galactose; UDP-4-amino-4,6-dideoxy-N-acetyl-beta-L-idosamine; GDP-N-formyl-alpha-D-perosamine; UDP-2-acetamido-4-amino-2,4,6-trideoxy-D-galactose; UDP-2-acetamido-2-deoxy-L-altruronic acid

Name of this pathway: O-Antigen nucleotide sugar biosynthesis - Klebsiella pneumoniae CG43
KEGG pathway kpi00541
Class: Metabolism > Glycan biosynthesis and metabolism

The O-antigen is a repetitive glycan polymer with a repeat unit of two to six sugar residues, and comprises the outermost and immunogenic domain of the lipopolysaccharide (map00540). Most of the sugar residues are derived from nucleotide sugars and the genes for their biosynthesis seem to be well conserved among Gram-negative bacterial species. They include UDP-sugars synthesized from Glc-1P via UDP-Glc or from GlcNAc-1P via UDP-GlcNAc, GDP-sugars synthesized from Fru-6P via GDP-Man, and dTDP-sugars and CDP-sugars synthesized from Glc-1P via dTDP-Glc and CDP-Glc, respectively. CMP-sugars are also synthesized from UDP-GlcNAc. The O-antigen nucleotide sugar biosynthesis genes often form gene clusters with glycosyltransferase genes and other processing genes such as for translocation and polymerization.

## Modules complete in this genome
* CMP-KDO biosynthesis, ribulose-5P => CMP-KDO (M00063)
* ADP-LDmanHep biosynthesis, sedoheptulose-7P => ADP-LDmanHep (M00064)
* Und-P-alpha-L-Ara4N biosynthesis, UDP-Glc => UDP-L-Ara4FN => Und-P-alpha-L-Ara4N (M00761)
* UDP-ManNAcA biosynthesis, UDP-GlcNAc => UDP-ManNAcA (M01014)
* dTDP-D-Fuc4NAc biosynthesis, Glc-1P => dTDP-D-Fuc4NAc (M01025)

## Related pathways
* Amino sugar and nucleotide sugar metabolism
